Cardiolipin Biosynthesis CL(i-12:0/i-19:0/i-14:0/i-14:0) (SMP0053476, PW054384)

Organism: Homo sapiens
Category: Disease

Summary
Cardiolipin (CL) is an important component of the inner mitochondrial membrane where it constitutes about 20% of the total lipid composition. It is essential for the optimal function of numerous enzymes that are involved in mitochondrial energy metabolism. (Wikipedia) Cardiolipin biosynthesis occurs mainly in the mitochondria, but there also exists an alternative synthesis route for CDP-diacylglycerol that takes place in the endoplasmic reticulum. This second route may supplement this pathway. All membrane-localized enzymes are coloured dark green in the image. First, dihydroxyacetone phosphate (or glycerone phosphate) from glycolysis is used by the cytosolic enzyme glycerol-3-phosphate dehydrogenase [NAD(+)] to synthesize sn-glycerol 3-phosphate. Second, the mitochondrial outer membrane enzyme glycerol-3-phosphate acyltransferase esterifies an acyl-group to the sn-1 position of sn-glycerol 3-phosphate to form 1-acyl-sn-glycerol 3-phosphate (lysophosphatidic acid or LPA). Third, the enzyme 1-acyl-sn-glycerol-3-phosphate acyltransferase converts LPA into phosphatidic acid (PA or 1,2-diacyl-sn-glycerol 3-phosphate) by esterifying an acyl-group to the sn-2 position of the glycerol backbone. PA is then transferred to the inner mitochondrial membrane to continue cardiolipin synthesis. Fourth, magnesium-dependent phosphatidate cytidylyltransferase catalyzes the conversion of PA into CDP-diacylglycerol. Fifth, CDP-diacylglycerol--glycerol-3-phosphate 3-phosphatidyltransferase synthesizes phosphatidylglycerophosphate (PGP). Sixth, phosphatidylglycerophosphatase and protein-tyrosine phosphatase dephosphorylates PGP to form phosphatidylglycerol (PG). Last, cardiolipin synthase catalyzes the synthesis of cardiolipin by transferring a phosphatidyl group from a second CDP-diacylglycerol to PG. It requires a divalent metal cation cofactor. Newly synthesized cardiolipins undergo remodeling, a process carried out by the enzyme tafazzin. A mutated tafazzin gene disrupts this post-synthetic remodeling and causes Barth syndrome (BTHS), an X-linked human disease (PMID: 16973164). BTHS patients seem to lack acyl specificity and consequently, many potential cardiolipin species can exist (PMID: 16226238).

Reactions and transport
1. NADH + Dihydroxyacetone phosphate + Hydrogen Ion => NAD + Glycerol 3-phosphate; catalyst: Glycerol-3-phosphate dehydrogenase [NAD(+)], cytoplasmic (GPD1)
2. Isododecanoyl-CoA + Glycerol 3-phosphate => Coenzyme A + LPA(i-12:0/0:0); catalyst: Glycerol-3-phosphate acyltransferase 1, mitochondrial (GPAM)
3. LPA(i-12:0/0:0) + Isononadecanoyl-CoA => Coenzyme A + PA(i-12:0/i-19:0); catalyst: 1-acyl-sn-glycerol-3-phosphate acyltransferase epsilon (AGPAT5)
4. Cytidine triphosphate + PA(i-12:0/i-19:0) => CDP-DG(i-12:0/i-19:0) + Pyrophosphate; catalyst: Phosphatidate cytidylyltransferase 2 (CDS2); EC 2.7.7.41
5. CDP-DG(i-12:0/i-19:0) + Glycerol 3-phosphate => Cytidine monophosphate + PGP(i-12:0/i-19:0); catalyst: CDP-diacylglycerol--glycerol-3-phosphate 3-phosphatidyltransferase, mitochondrial (PGS1); EC 2.7.8.5
6. Water + PGP(i-12:0/i-19:0) => PG(i-12:0/i-19:0) + Phosphate; catalyst: Phosphatidylglycerophosphatase and protein-tyrosine phosphatase 1 (PTPMT1)
7. CDP-DG(i-14:0/i-14:0) + PG(i-12:0/i-19:0) => Cytidine monophosphate + CL(i-12:0/i-19:0/i-14:0/i-14:0); catalyst: Cardiolipin synthase (CRLS1)

Linked pathways
Glycolysis via Dihydroxyacetone phosphate

Proteins
Phosphatidate cytidylyltransferase 2 (CDS2, O95674); Cardiolipin synthase (CRLS1, Q9UJA2); CDP-diacylglycerol--glycerol-3-phosphate 3-phosphatidyltransferase, mitochondrial (PGS1, Q32NB8); Glycerol-3-phosphate acyltransferase 1, mitochondrial (GPAM, Q9HCL2); Glycerol-3-phosphate dehydrogenase [NAD(+)], cytoplasmic (GPD1, P21695); Phosphatidylglycerophosphatase and protein-tyrosine phosphatase 1 (PTPMT1, Q8WUK0); 1-acyl-sn-glycerol-3-phosphate acyltransferase epsilon (AGPAT5, Q9NUQ2)

Metabolites
CDP-DG(i-12:0/i-19:0); CDP-DG(i-14:0/i-14:0); CL(i-12:0/i-19:0/i-14:0/i-14:0); Coenzyme A; Cytidine monophosphate; Cytidine triphosphate; Dihydroxyacetone phosphate; Glycerol 3-phosphate; Hydrogen Ion; Isododecanoyl-CoA; Isononadecanoyl-CoA; LPA(i-12:0/0:0); NAD; NADH; PA(i-12:0/i-19:0); PG(i-12:0/i-19:0); PGP(i-12:0/i-19:0); Phosphate; Pyrophosphate; Water

References
PMID 16678169, PMID 21173190, PMID 22409430, PMID 18238778, PMID 16460752, PMID 24549054, PMID 7772607, PMID 14702039, PMID 17974005